Xenobiotic tolerance in an organism or community that the file does not name
Subsystem of SRR9206332.asm1 (Gibbons-Lab/2021_microbiome_course_data), a genome-scale metabolic model of an organism or community that the file does not name. It holds 11 reactions and 3 genes.
The model file names no subsystems; reactions are grouped by the subsystem or pathway that their identifiers have in BiGG, VMH, KEGG or MetaCyc, so a group may be only a fragment of its pathway.

- H+ + 2 NADPH + 2 4 6 Trinitrotoluene → 4 Hydroxylamino 2 6 dinitrotoluene + H2O + 2 NADP+ in the cytosol. TNT nitroreductase 4 Hydroxylamino 2 6 dinitrotoluene, encoded by k141_41_116.
- 4 Hydroxylamino 2 6 dinitrotoluene + 2 4 6 trinitrotoluene Meisenheimer dihydride complex → N N bis 3 5 dinitrotolyl amine + H2O + Nitrite in the cytosol. 2 4 6 dinitrotoluene meisenheimer dihydrideTNT derived hydroxylamines condensation, spontaneous (no gene).
- N N bis 3 5 dinitrotolyl amine [cytosol] + H+ [periplasm] → N N bis 3 5 dinitrotolyl amine [extracellular space] + H+ [cytosol]. N N bis 3 5 dinitrotolyl  amine extrusion pump, encoded by k141_34_47 and k141_42_71.
- H+ + 2 NADH + 2 4 6 Trinitrotoluene → 4 Hydroxylamino 2 6 dinitrotoluene + H2O + 2 NAD+ in the cytosol. TNT nitroreductase 4 Hydroxylamino 2 6 dinitrotoluene, encoded by k141_41_116.
- H+ + 2 NADPH + 2 4 6 Trinitrotoluene → 2 Hydroxylamino 4 6 dinitrotoluene + H2O + 2 NADP+ in the cytosol. TNT nitroreductase 2 Hydroxylamino 4 6 dinitrotoluene, encoded by k141_41_116.
- 2 Hydroxylamino 4 6 dinitrotoluene + 2 4 6 trinitrotoluene Meisenheimer dihydride complex → N 2 methyl 3 5 dinitrophenyl 4 methyl 3 5 dinitroaniline + H2O + Nitrite in the cytosol. 2 4 6 dinitrotoluene meisenheimer dihydrideTNT derived hydroxylamines condensation, spontaneous (no gene).
- N 2 methyl 3 5 dinitrophenyl 4 methyl 3 5 dinitroaniline [cytosol] + H+ [periplasm] → N 2 methyl 3 5 dinitrophenyl 4 methyl 3 5 dinitroaniline [extracellular space] + H+ [cytosol]. N  2 methyl 3 5 dinitrophenyl  4 methyl 3 5 dinitroaniline extrusion pump, encoded by k141_34_47 and k141_42_71.
- H+ + 2 NADH + 2 4 6 Trinitrotoluene → 2 Hydroxylamino 4 6 dinitrotoluene + H2O + 2 NAD+ in the cytosol. TNT nitroreductase 2 Hydroxylamino 4 6 dinitrotoluene, encoded by k141_41_116.
- H+ + NADPH + 2 2 4 6 Trinitrotoluene → NADP+ + 2 2 4 6 Trinitrotoluene Meisenheimer monohydride complex in the cytosol. TNT nitroreductase Meisenheimer monohydride complex forming, no gene assigned.
- H+ + NADPH + 2 2 4 6 Trinitrotoluene Meisenheimer monohydride complex → NADP+ + 2 2 4 6 trinitrotoluene Meisenheimer dihydride complex in the cytosol. TNT nitroreductase Meisenheimer dihydride complex forming, no gene assigned.
- H+ [periplasm] + 2 4 6 Trinitrotoluene [cytosol] → H+ [cytosol] + 2 4 6 Trinitrotoluene [extracellular space]. 2 4 6 trinitrotoluene extrusion pump, encoded by k141_34_47 and k141_42_71.